# RNA degradation - Shigella flexneri 301 (serotype 2a)
KEGG pathway sfl03018
Organism: Shigella flexneri 301 (serotype 2a) (Prokaryotes > Bacteria > Enterobacteria > Shigella)
Derived from the reference map by orthology, which does not show that the pathway is active here.
Class: Genetic Information Processing > Folding, sorting and degradation

[Genes]
  ygdP (SF2840): RNA pyrophosphohydrolase [K08311; EC 3.6.1.-]
  rne (SF1088): RNase E [K08300; EC 3.1.26.12]
  rhlB (SF3853): ATP-dependent RNA helicase RhlB [K03732; EC 5.6.2.7]
  eno (SF2794): enolase [K01689; EC 4.2.1.11]
  pnp (SF3205): polynucleotide phosphorylase [K00962; EC 2.7.7.8]
  rhlE (SF0747): ATP-dependent RNA helicase RhlE [K11927; EC 5.6.2.7]
  vacB (SF4334): hypothetical protein [K12573; EC 3.1.13.1]
  deaD (SF3203): inducible ATP-independent RNA helicase [K05592; EC 5.6.2.7]
  recQ (SF3900): ATP-dependent DNA helicase RecQ [K03654; EC 5.6.2.4]
  rho (SF3856): transcription termination factor Rho [K03628]
  pfkA (SF3994): 6-phosphofructokinase [K00850; EC 2.7.1.11]
  dnaK (SF0014): molecular chaperone DnaK [K04043]
  groEL (SF4297): molecular chaperone GroEL [K04077; EC 5.6.1.7]
  hfq (SF4327): RNA-binding protein Hfq [K03666]
  ppk (SF2545): polyphosphate kinase [K00937; EC 2.7.4.1]
  pcnB (SF0135): poly(A) polymerase [K00970; EC 2.7.7.19]
